KBase model GCF_000231405.2: Cysteine and methionine metabolism
Organism: Desulfitobacterium metallireducens DSM 15288
14 reactions and 13 genes.
The model file names no subsystems; reactions are grouped by the subsystem or pathway that their identifiers have in BiGG, VMH, KEGG or MetaCyc, so a group may be only a fragment of its pathway.

1. acetyl-CoA:L-serine O-acetyltransferase, EC 2.3.1.30
   Acetyl-CoA + L-Serine → CoA + O-Acetyl-L-serine  (cytosol)
   Genes: DESME_RS01275

2. O3-acetyl-L-serine:hydrogen-sulfide 2-amino-2-carboxyethyltransferase, EC 2.5.1.47, 2.5.1.65
   H2S + O-Acetyl-L-serine → Acetate + L-Cysteine  (cytosol)
   Genes: DESME_RS06440

3. O-acetyl-L-homoserine acetate-lyase (L-homocysteine forming)
   H2S2O3 + O-Acetyl-L-homoserine + trdrd → Acetate + H+ + Sulfite + Homocysteine + trdox  (cytosol)
   Genes: DESME_RS07775

4. S-Adenosyl-L-methionine:L-homocysteine S-methyltransferase, EC 2.1.1.10
   S-Adenosyl-L-methionine + Homocysteine → S-Adenosyl-homocysteine + L-Methionine + H+  (cytosol)
   Genes: DESME_RS08155

5. S-Adenosyl-L-homocysteine hydrolase, EC 3.3.1.1
   H2O + S-Adenosyl-homocysteine ⇌ Homocysteine + Adenosine  (cytosol)
   Genes: DESME_RS06005

6. 5-Methyltetrahydrofolate:L-homocysteine S-methyltransferase, EC 2.1.1.13
   Homocysteine + 5-Methyltetrahydrofolate ⇌ L-Methionine + Tetrahydrofolate  (cytosol)
   Genes: DESME_RS03590

7. ATP:L-methionine S-adenosyltransferase, EC 2.5.1.6
   H2O + ATP + L-Methionine → Phosphate + PPi + S-Adenosyl-L-methionine + H+  (cytosol)
   Genes: DESME_RS11495

8. S-adenosyl-L-methionine carboxy-lyase [(5-deoxy-5-adenosyl)(3-aminopropyl)methylsulfonium-forming], EC 4.1.1.50
   S-Adenosyl-L-methionine + H+ → CO2 + S-Adenosylmethioninamine  (cytosol)
   Genes: DESME_RS07710 or DESME_RS08920

9. S-Adenosylmethioninamine:putrescine 3-aminopropyltransferase, EC 2.5.1.16
   Putrescine + S-Adenosylmethioninamine → H+ + 5-Methylthioadenosine + Spermidine  (cytosol)
   Genes: DESME_RS00570

10. S-methyl-5'-thioadenosine:phosphate S-methyl-5-thio-alpha-D-ribosyl-transferase, EC 2.4.2.28
   Phosphate + 5-Methylthioadenosine ⇌ Adenine + methylthioribose-1-phosphate  (cytosol)
   Genes: DESME_RS11240

11. 5-Methylthio-5-deoxy-D-ribose-1-phosphate ketol-isomerase, EC 5.3.1.23
   methylthioribose-1-phosphate ⇌ methylthioribulose-1-phosphate  (cytosol)
   Genes: DESME_RS11235

12. O-acetyl-L-homoserine:hydrogen sulfide S-(3-amino-3-carboxypropyl)transferase, EC 2.5.1.49, 4.2.99.10
   H2S + O-Acetyl-L-homoserine → Acetate + Homocysteine  (cytosol)
   Genes: DESME_RS07775

13. Succinyl-CoA:L-homoserine O-succinyltransferase, EC 2.3.1.46
   Succinyl-CoA + L-Homoserine → CoA + O-Succinyl-L-homoserine  (cytosol)
   Genes: DESME_RS14275

14. O4-succinyl-L-homoserine:hydrogen sulfide S-(3-amino-3-carboxypropyl)transferase, EC 2.5.1.-, 2.5.1.48
   H2S + O-Succinyl-L-homoserine → Succinate + Homocysteine  (cytosol)
   Genes: DESME_RS07775

Genes: DESME_RS01275, DESME_RS08155, DESME_RS06440, DESME_RS11235, DESME_RS11240, DESME_RS07775, DESME_RS11495, DESME_RS03590, DESME_RS00570, DESME_RS06005, DESME_RS14275, DESME_RS07710, DESME_RS08920